One subsystem of SRR9220502.asm1 (Gibbons-Lab/2021_microbiome_course_data), a genome-scale metabolic model of an organism or community that the file does not name: 16 reactions and 16 genes.
The model file names no subsystems; reactions are grouped by the subsystem or pathway that their identifiers have in BiGG, VMH, KEGG or MetaCyc, so a group may be only a fragment of its pathway.

reaction | equation | compartment | EC | gene rule | PMID
Tetrahydrodipicolinate acetyltransferase | Acetyl-CoA + H2O + 2,3,4,5-Tetrahydrodipicolinate <-> N Acetyl L 2 amino 6 oxopimelate + CoA | cytosol | 2.3.1.-, 2.3.1.89 | k141_117_58 | -
Acetyl L L diaminopimelate aminotransferase | N Acetyl L 2 amino 6 oxopimelate + L-Glutamate -> N6 Acetyl LL 2 6 diaminopimelate + 2-Oxoglutarate | cytosol | - | k141_118_130 | -
N6 acetyl LL 2 6 diaminoheptanedioate amidohydrolase | N6 Acetyl LL 2 6 diaminopimelate + H2O <-> LL-2,6-Diaminoheptanedioate + Acetate | cytosol | - | k141_72_164 | -
Histidinol phosphate transaminase | L-Glutamate + 3-(Imidazol-4-yl)-2-oxopropyl phosphate <-> 2-Oxoglutarate + L-Histidinol phosphate | cytosol | 2.6.1.9 | k141_100_223 | -
Ornithine transaminase | 2-Oxoglutarate + L Ornithine -> L-Glutamate 5-semialdehyde + L-Glutamate | cytosol | 2.6.1.13 | k141_35_54 | -
Gamma glutamyltransferase | Reduced glutathione + H2O <-> Cys Gly + L-Glutamate | extracellular space | 3.4.19.13 | k141_25_89 | -
Imidazole glycerol 3 phosphate synthase | L-Glutamine + 5-[(5-phospho-1-deoxyribulos-1-ylamino)methylideneamino]-1-(5-phosphoribosyl)imidazole-4-carboxamide -> 5-Amino-1-(5-Phospho-D-ribosyl)imidazole-4-carboxamide + D-erythro-1-(Imidazol-4-yl)glycerol 3-phosphate + L-Glutamate + H+ | cytosol | 2.4.2.-, 4.1.3.- | k141_100_219 or (k141_100_219 and k141_100_221) | -
Imidazoleglycerol phosphate dehydratase | D-erythro-1-(Imidazol-4-yl)glycerol 3-phosphate -> H2O + 3-(Imidazol-4-yl)-2-oxopropyl phosphate | cytosol | 4.2.1.19 | k141_100_222 | -
L methionine S oxide reductase  trdrd | L Methionine S oxide + Reduced thioredoxin -> H2O + L-Methionine + Oxidized thioredoxin | cytosol | 1.8.4.13, 1.8.4.14 | k141_99_17 | -
L methionine R oxide  H2O2 | Hydrogen peroxide + L-Methionine -> H2O + L methionine R oxide | cytosol | - | k141_30_193 | -
L methionine R oxide reductase  trdrd | L methionine R oxide + Reduced thioredoxin -> H2O + L-Methionine + Oxidized thioredoxin | cytosol | - | k141_30_193 | -
Ornithine carbamoyltransferase | Carbamoyl phosphate + L Ornithine <-> L-Citrulline + H+ + Phosphate | cytosol | 2.1.3.3 | k141_65_129 or k141_65_135 | -
Phosphoribosyl AMP cyclohydrolase | H2O + 1-(5-Phosphoribosyl)-AMP -> 1-(5-Phosphoribosyl)-5-[(5-phosphoribosylamino)methylideneamino]imidazole-4-carboxamide | cytosol | 3.5.4.19 | k141_100_218 | -
O succinylhomoserine lyase  methanethiol | Methanethiol + O-Succinyl-L-homoserine -> H+ + L-Methionine + Succinate | cytosol | 4.2.99.9 | k141_81_72 | -
Tryptophanase  L cysteine | L-Cysteine + H2O -> Hydrogen sulfide + Ammonium + Pyruvate | cytosol | 4.4.1.1, 4.4.1.28, 4.4.1.8 | k141_81_72 | -
2 keto 4 methylthiobutyrate transamination | 2-keto-4-methylthiobutyrate + L-Aspartate -> L-Methionine + Oxaloacetate | cytosol | - | k141_116_115 | -

Genes: k141_72_164, k141_117_58, k141_118_130, k141_25_89, k141_100_223, k141_100_219, k141_100_221, k141_100_222, k141_30_193, k141_99_17, k141_65_129, k141_65_135, k141_35_54, k141_100_218, k141_81_72, k141_116_115

Subsystem: Amino acids and related molecules